One subsystem of iCBI665_updated (TrinhLab/ctherm-gem), a genome-scale metabolic model of an organism or community that the file does not name: 5 reactions and 1 gene.
The model file names no subsystems; reactions are grouped by the subsystem or pathway that their identifiers have in BiGG, VMH, KEGG or MetaCyc, so a group may be only a fragment of its pathway.

1. aldehyde dehydrogenase isobutyl alcohol NAD, EC 1.1.1.1
   H+ + NADH + 2-methylpropanal => NAD + Isobutyl alcohol  (unknownCompartment1)
   Genes: CLO1313_RS09095_CDS_1

2. aldehyde dehydrogenase isobutyl alcohol NADP, EC 1.1.1, 1.1.1.1, 1.1.1.21
   H+ + NADPH + 2-methylpropanal => NADP + Isobutyl alcohol  (unknownCompartment1)
   Genes: CLO1313_RS09095_CDS_1

3. 3S 3 Methyl 2 oxopentanoate carboxy lyase, EC 4.1.1.72
   H+ + 3MOP => CO2 + 2-Methylbutanal  (unknownCompartment1)
   Genes: unknown gene

4. aldehyde dehydrogenase 2 methylbutanol NAD, EC 1.1.1.1, 1.1.1.2
   H+ + NADH + 2-Methylbutanal => NAD + 2-methyl-1-butanol  (unknownCompartment1)
   Genes: CLO1313_RS09095_CDS_1

5. RXN 7692c, EC 4.1.1.1
   H+ + 4MOP => CO2 + 3-Methylbutanal  (unknownCompartment1)
   Genes: unknown gene

Subsystem: Complex Alcohol Metabolism